Benzoate degradation in Bacillus cereus ISP3191
Subsystem of AGORA2 Bacillus cereus ISP3191, a genome-scale metabolic model of Bacillus cereus ISP3191, version 2.01. It holds 3 reactions and 5 genes.

1. 4-oxalocrotonate tautomerase, EC 5.3.2.6
   2-Hydroxymuconate ⇌ 4-Oxalocrotonate  (cytosol)
   Genes: IGW_RS07800 or WP_001128294.1 or IGW_RS24770

2. 1,2-dihydrodihydroxybenzoate dehydrogenase, EC 1.3.1.25
   cis-1,2-dihydroxycyclohexa-3,5-diene-1-carboxylate + NAD+ → Catechol + CO2 + H+ + NADH  (cytosol)
   Genes: WP_001100506.1

3. 4-carboxymuconolactone decarboxylase, EC 4.1.1.44
   2-Carboxy-2,5-dihydro-5-oxofuran-2-acetate + H+ → 5-Oxo-4,5-dihydrofuran-2-acetate + CO2  (cytosol)
   Genes: WP_000536693.1

Genes: IGW_RS07800, WP_001128294.1, IGW_RS24770, WP_001100506.1, WP_000536693.1